Path2Models BMID000000141204: beta-Alanine metabolism
Organism: Staphylococcus epidermidis (strain ATCC 35984 / RP62A)
6 reactions and 9 genes.
The model assigns no subsystems; reactions are grouped by the KEGG pathway of their KEGG reaction, so a group may be only a fragment of its pathway. Arrows are two-way because the pipeline did not curate directions.

1. 4-aminobutanal:NAD+ 1-oxidoreductase, EC 1.2.1.-, 1.2.1.19, 1.2.1.3
   H2O + 4-ammoniobutanal + NAD(+) <-> 2 H(+) + NADH(2-) + 4-aminobutanoate  (intracellular)
   Genes: SERP1456 or SERP1729 or SERP2084

2. 3-aminopropanal:NAD+ oxidoreductase, EC 1.2.1.-, 1.2.1.19, 1.2.1.3, 1.2.1.5, 1.2.1.8
   H2O + 3-ammoniopropanal + NAD(+) <-> 2 H(+) + NADH(2-) + beta-alanine zwitterion  (intracellular)
   Genes: SERP1456 or SERP1729 or SERP2084

3. beta-alanine:2-oxoglutarate aminotransferase, EC 2.6.1.19, 2.6.1.55
   3-oxopropanoate + L-glutamate <-> beta-alanine zwitterion + 2-oxoglutarate  (intracellular)
   Genes: SERP2159 or MetaCyc_GJJB_2236_MONOMER

4. (R)-Pantoate:beta-alanine ligase (AMP-forming), EC 6.3.2.1
   H(+) + diphosphate(3-) + AMP + (R)-pantothenate <-> beta-alanine zwitterion + ATP + (R)-pantoate  (intracellular)
   Genes: SERP2151 or MetaCyc_GJJB_2228_MONOMER

5. L-aspartate 1-carboxy-lyase (beta-alanine-forming), EC 4.1.1.11, 4.1.1.15
   H(+) + L-aspartate(1-) <-> CO(2) + beta-alanine zwitterion  (intracellular)
   Genes: SERP2150 or MetaCyc_GJJB_2227_MONOMER

6. L-Alanine:3-oxopropanoate aminotransferase, EC 2.6.1.18
   3-oxopropanoate + L-alanine zwitterion <-> beta-alanine zwitterion + pyruvate  (intracellular)
   Genes: SERP2159